Cardiolipin Biosynthesis CL(i-13:0/a-13:0/i-14:0/i-14:0) (SMP0055415, PW056332)

Organism: Homo sapiens
Category: Disease

Description
Cardiolipin (CL) is an important component of the inner mitochondrial membrane where it constitutes about 20% of the total lipid composition. It is essential for the optimal function of numerous enzymes that are involved in mitochondrial energy metabolism. (Wikipedia) Cardiolipin biosynthesis occurs mainly in the mitochondria, but there also exists an alternative synthesis route for CDP-diacylglycerol that takes place in the endoplasmic reticulum. This second route may supplement this pathway. All membrane-localized enzymes are coloured dark green in the image. First, dihydroxyacetone phosphate (or glycerone phosphate) from glycolysis is used by the cytosolic enzyme glycerol-3-phosphate dehydrogenase [NAD(+)] to synthesize sn-glycerol 3-phosphate. Second, the mitochondrial outer membrane enzyme glycerol-3-phosphate acyltransferase esterifies an acyl-group to the sn-1 position of sn-glycerol 3-phosphate to form 1-acyl-sn-glycerol 3-phosphate (lysophosphatidic acid or LPA). Third, the enzyme 1-acyl-sn-glycerol-3-phosphate acyltransferase converts LPA into phosphatidic acid (PA or 1,2-diacyl-sn-glycerol 3-phosphate) by esterifying an acyl-group to the sn-2 position of the glycerol backbone. PA is then transferred to the inner mitochondrial membrane to continue cardiolipin synthesis. Fourth, magnesium-dependent phosphatidate cytidylyltransferase catalyzes the conversion of PA into CDP-diacylglycerol. Fifth, CDP-diacylglycerol--glycerol-3-phosphate 3-phosphatidyltransferase synthesizes phosphatidylglycerophosphate (PGP). Sixth, phosphatidylglycerophosphatase and protein-tyrosine phosphatase dephosphorylates PGP to form phosphatidylglycerol (PG). Last, cardiolipin synthase catalyzes the synthesis of cardiolipin by transferring a phosphatidyl group from a second CDP-diacylglycerol to PG. It requires a divalent metal cation cofactor. Newly synthesized cardiolipins undergo remodeling, a process carried out by the enzyme tafazzin. A mutated tafazzin gene disrupts this post-synthetic remodeling and causes Barth syndrome (BTHS), an X-linked human disease (PMID: 16973164). BTHS patients seem to lack acyl specificity and consequently, many potential cardiolipin species can exist (PMID: 16226238).

Steps
1. NADH + Dihydroxyacetone phosphate + Hydrogen Ion => NAD + Glycerol 3-phosphate; enzyme: Glycerol-3-phosphate dehydrogenase [NAD(+)], cytoplasmic (GPD1)
2. Isotridecanoyl-CoA + Glycerol 3-phosphate => Coenzyme A + LPA(i-13:0/0:0); enzyme: Glycerol-3-phosphate acyltransferase 1, mitochondrial (GPAM)
3. Anteisotridecanoyl-CoA + LPA(i-13:0/0:0) => Coenzyme A + PA(i-13:0/a-13:0); enzyme: 1-acyl-sn-glycerol-3-phosphate acyltransferase epsilon (AGPAT5)
4. Cytidine triphosphate + PA(i-13:0/a-13:0) => CDP-DG(i-13:0/a-13:0) + Pyrophosphate; enzyme: Phosphatidate cytidylyltransferase 2 (CDS2); EC 2.7.7.41
5. CDP-DG(i-13:0/a-13:0) + Glycerol 3-phosphate => Cytidine monophosphate + PGP(i-13:0/a-13:0); enzyme: CDP-diacylglycerol--glycerol-3-phosphate 3-phosphatidyltransferase, mitochondrial (PGS1); EC 2.7.8.5
6. PGP(i-13:0/a-13:0) + Water => PG(i-13:0/a-13:0) + Phosphate; enzyme: Phosphatidylglycerophosphatase and protein-tyrosine phosphatase 1 (PTPMT1)
7. CDP-DG(i-14:0/i-14:0) + PG(i-13:0/a-13:0) => Cytidine monophosphate + CL(i-13:0/a-13:0/i-14:0/i-14:0); enzyme: Cardiolipin synthase (CRLS1)

Linked pathways
Glycolysis via Dihydroxyacetone phosphate

Proteins
Phosphatidate cytidylyltransferase 2 (CDS2, O95674); Cardiolipin synthase (CRLS1, Q9UJA2); CDP-diacylglycerol--glycerol-3-phosphate 3-phosphatidyltransferase, mitochondrial (PGS1, Q32NB8); Glycerol-3-phosphate acyltransferase 1, mitochondrial (GPAM, Q9HCL2); Glycerol-3-phosphate dehydrogenase [NAD(+)], cytoplasmic (GPD1, P21695); Phosphatidylglycerophosphatase and protein-tyrosine phosphatase 1 (PTPMT1, Q8WUK0); 1-acyl-sn-glycerol-3-phosphate acyltransferase epsilon (AGPAT5, Q9NUQ2)

Metabolites
Anteisotridecanoyl-CoA; CDP-DG(i-13:0/a-13:0); CDP-DG(i-14:0/i-14:0); CL(i-13:0/a-13:0/i-14:0/i-14:0); Coenzyme A; Cytidine monophosphate; Cytidine triphosphate; Dihydroxyacetone phosphate; Glycerol 3-phosphate; Hydrogen Ion; Isotridecanoyl-CoA; LPA(i-13:0/0:0); NAD; NADH; PA(i-13:0/a-13:0); PG(i-13:0/a-13:0); PGP(i-13:0/a-13:0); Phosphate; Pyrophosphate; Water

References
PMID 16678169, PMID 21173190, PMID 22409430, PMID 18238778, PMID 16460752, PMID 24549054, PMID 7772607, PMID 14702039, PMID 17974005